Pathway: Nucleotide metabolism - Methanothermobacter sp. CaT2
KEGG pathway metc01232
Organism: Methanothermobacter sp. CaT2 (Prokaryotes > Archaea > Methanobacteriota > Methanothermobacter)
Derived from the reference map by orthology, which does not show that the pathway is active here.
Class: Pathway map

[Pyrimidine ribonucleotide biosynthesis, UMP => UDP/UTP,CDP/CTP (module M00052, complete in this genome)]
1) UMP <=> UDP. ATP + UMP <=> ADP + UDP (R00158, EC 2.7.4.22). Catalysed by uridylate kinase: MTCT_0797.
2) UDP <=> UTP. ATP + UDP <=> ADP + UTP (R00156, EC 2.7.4.6). Catalysed by nucleoside-diphosphate kinase: MTCT_0221.
3) UTP => CTP. ATP + UTP + Ammonia <=> ADP + Orthophosphate + CTP (R00571, EC 6.3.4.2). Catalysed by CTP synthase: MTCT_0360. Alternatively: ATP + UTP + L-Glutamine + H2O <=> ADP + Orthophosphate + CTP + L-Glutamate (R00573, EC 6.3.4.2). Catalysed by CTP synthase: MTCT_0360.
4) CTP <=> CDP. ATP + CDP <=> ADP + CTP (R00570, EC 2.7.4.6). Catalysed by nucleoside-diphosphate kinase: MTCT_0221.

[Adenine ribonucleotide biosynthesis, IMP => ADP,ATP (module M00049, complete in this genome)]
1) IMP => N6-(1,2-Dicarboxyethyl)-AMP. GTP + IMP + L-Aspartate <=> GDP + Orthophosphate + N6-(1,2-Dicarboxyethyl)-AMP (R01135, EC 6.3.4.4). Catalysed by adenylosuccinate synthase: MTCT_0544.
2) N6-(1,2-Dicarboxyethyl)-AMP => AMP. N6-(1,2-Dicarboxyethyl)-AMP <=> Fumarate + AMP (R01083, EC 4.3.2.2). Catalysed by adenylosuccinate lyase: MTCT_1402.
3) AMP <=> ADP. ATP + AMP <=> 2 ADP (R00127, EC 2.7.4.3). Catalysed by adenylate kinase: MTCT_0027; adenylate kinase: MTCT_1478.
4) ADP <=> ATP. ATP + NDP <=> ADP + Nucleoside triphosphate (R00331, EC 2.7.4.6). Catalysed by nucleoside-diphosphate kinase: MTCT_0221.

[Deoxyribonucleotide biosynthesis, ADP/GDP/CDP/UDP => dATP/dGTP/dCTP/dUTP (module M00053, partly present)]
1) ADP => dADP. dADP + Thioredoxin disulfide + H2O <=> Thioredoxin + ADP (R02017, EC 1.17.4.1). Catalysed by ribonucleoside-diphosphate reductase alpha chain: MTCT_0579.
2) dADP <=> dATP. ATP + dADP <=> ADP + dATP (R01137, EC 2.7.4.6). Catalysed by nucleoside-diphosphate kinase: MTCT_0221.
3) New starting compound: GDP => dGDP. dGDP + Thioredoxin disulfide + H2O <=> GDP + Thioredoxin (R02019, EC 1.17.4.1). Catalysed by ribonucleoside-diphosphate reductase alpha chain: MTCT_0579.
4) dGDP <=> dGTP. ATP + dGDP <=> ADP + dGTP (R01857, EC 2.7.4.6). Catalysed by nucleoside-diphosphate kinase: MTCT_0221.
5) New starting compound: CDP => dCDP. dCDP + Thioredoxin disulfide + H2O <=> Thioredoxin + CDP (R02024, EC 1.17.4.1). Catalysed by ribonucleoside-diphosphate reductase alpha chain: MTCT_0579.
6) dCDP <=> dCTP. ATP + dCDP <=> ADP + dCTP (R02326, EC 2.7.4.6). Catalysed by nucleoside-diphosphate kinase: MTCT_0221.
7) New starting compound: UDP <=> dUDP. dUDP + Thioredoxin disulfide + H2O <=> Thioredoxin + UDP (R02018, EC 1.17.4.1). Catalysed by ribonucleoside-diphosphate reductase alpha chain: MTCT_0579.
8) dUDP <=> dUTP. ATP + dUDP <=> ADP + dUTP (R02331, EC 2.7.4.6). Catalysed by nucleoside-diphosphate kinase: MTCT_0221.

[Pyrimidine deoxyribonucleotide biosynthesis, UDP => dTTP (module M00938, partly present)]
1) UDP <=> dUDP. Reaction R02018 (MTCT_0579), as in step 7 of module M00053.
2) dUDP <=> dUTP. Reaction R02331 (MTCT_0221), as in step 8 of module M00053.
3) dUTP => dUMP. dUTP + H2O <=> dUMP + Diphosphate (R02100, EC 3.6.1.23). Catalysed by dUTP diphosphatase: MTCT_1463.
4) dUMP => dTMP. dUMP + 5,10-Methylenetetrahydrofolate <=> Dihydrofolate + dTMP (R02101, EC 2.1.1.45). Catalysed by thymidylate synthase: MTCT_0693.
5) dTMP => dTDP. ATP + dTMP <=> ADP + dTDP (R02094, EC 2.7.4.9). Catalysed by dTMP kinase: MTCT_0994, MTCT_1612.
6) dTDP <=> dTTP. ATP + dTDP <=> ADP + dTTP (R02093, EC 2.7.4.6). Catalysed by nucleoside-diphosphate kinase: MTCT_0221.

[Guanine ribonucleotide biosynthesis, IMP => GDP,GTP (module M00050, partly present)]
1) IMP => Xanthosine 5'-phosphate. IMP + NAD+ + H2O <=> Xanthosine 5'-phosphate + NADH + H+ (R01130, EC 1.1.1.205). Catalysed by IMP dehydrogenase: MTCT_0107.
2) Xanthosine 5'-phosphate => GMP. Reaction R01230 or R01231. No gene is listed for this step.
3) GMP <=> GDP. Reaction R00332. No gene is listed for this step.
4) GDP <=> GTP. ATP + GDP <=> ADP + GTP (R00330, EC 2.7.4.6). Catalysed by nucleoside-diphosphate kinase: MTCT_0221.

[Further reactions]
- IMP => Inosine. IMP + H2O <=> Inosine + Orthophosphate (R01126, EC 3.1.3.5). Catalysed by 5'/3'-nucleotidase: MTCT_1303.
- AMP => Adenosine. AMP + H2O <=> Adenosine + Orthophosphate (R00183, EC 3.1.3.5). Catalysed by 5'/3'-nucleotidase: MTCT_1303.
- GMP => Guanosine. GMP + H2O <=> Guanosine + Orthophosphate (R01227, EC 3.1.3.5). Catalysed by 5'/3'-nucleotidase: MTCT_1303.
- Adenine <=> AMP. AMP + Diphosphate <=> Adenine + 5-Phospho-alpha-D-ribose 1-diphosphate (R00190, EC 2.4.2.7). Catalysed by adenine phosphoribosyltransferase: MTCT_1197.
- Adenine => Hypoxanthine. Adenine + H2O <=> Hypoxanthine + Ammonia (R01244, EC 3.5.4.2). Catalysed by adenine deaminase: MTCT_0784.
- dGMP => Deoxyguanosine. dGMP + H2O <=> Deoxyguanosine + Orthophosphate (R01968, EC 3.1.3.5). Catalysed by 5'/3'-nucleotidase: MTCT_1303.
- Uracil => UMP. UMP + Diphosphate <=> Uracil + 5-Phospho-alpha-D-ribose 1-diphosphate (R00966, EC 2.4.2.9). Catalysed by uracil phosphoribosyltransferase: MTCT_1008.
- UMP => Uridine. UMP + H2O <=> Uridine + Orthophosphate (R00963, EC 3.1.3.5). Catalysed by 5'/3'-nucleotidase: MTCT_1303.
- CMP => Cytidine. CMP + H2O <=> Cytidine + Orthophosphate (R00511, EC 3.1.3.5). Catalysed by 5'/3'-nucleotidase: MTCT_1303.
- Cytidine => CMP. ATP + Cytidine <=> ADP + CMP (R00513, EC 2.7.1.213). Catalysed by nucleoside kinase: MTCT_1409.
- CMP <=> CDP. ATP + CMP <=> ADP + CDP (R00512, EC 2.7.4.25). Catalysed by CMP/dCMP kinase: MTCT_0030.
- dUMP => dUDP. ATP + dUMP <=> ADP + dUDP (R02098, EC 2.7.4.9). Catalysed by dTMP kinase: MTCT_0994, MTCT_1612.
- dUMP => Deoxyuridine. dUMP + H2O <=> Deoxyuridine + Orthophosphate (R02102, EC 3.1.3.5). Catalysed by 5'/3'-nucleotidase: MTCT_1303.
- dCMP => Deoxycytidine. dCMP + H2O <=> Deoxycytidine + Orthophosphate (R01664, EC 3.1.3.5). Catalysed by 5'/3'-nucleotidase: MTCT_1303.
- dCMP <=> dCDP. ATP + dCMP <=> ADP + dCDP (R01665, EC 2.7.4.25). Catalysed by CMP/dCMP kinase: MTCT_0030.
- dCTP => dUTP. dCTP + H2O <=> dUTP + Ammonia (R02325, EC 3.5.4.13). Catalysed by dCTP deaminase: MTCT_1686.
- dTMP => Thymidine. dTMP + H2O <=> Thymidine + Orthophosphate (R01569, EC 3.1.3.5). Catalysed by 5'/3'-nucleotidase: MTCT_1303.
- Inosine <=> IMP. ATP + Inosine <=> ADP + IMP (R01131, EC 2.7.1.73). Catalysed by nucleoside kinase: MTCT_1409.
- Xanthosine 5'-phosphate => Xanthosine. Xanthosine 5'-phosphate + H2O <=> Xanthosine + Orthophosphate (R02719, EC 3.1.3.5). Catalysed by 5'/3'-nucleotidase: MTCT_1303.
- ATP => ADP. ATP + H2O <=> ADP + Orthophosphate (R00086, EC 3.6.1.15). Catalysed by nucleoside-triphosphatase: MTCT_0969.
- ATP => dATP. ATP + Formate <=> dATP + CO2 + H2O (R11634, EC 1.1.98.6). Catalysed by ribonucleoside-triphosphate reductase (formate): MTCT_1404.
- GTP => dGTP. GTP + Formate <=> dGTP + CO2 + H2O (R11633, EC 1.1.98.6). Catalysed by ribonucleoside-triphosphate reductase (formate): MTCT_1404.
- UTP => dUTP. UTP + Formate <=> dUTP + CO2 + H2O (R11635, EC 1.1.98.6). Catalysed by ribonucleoside-triphosphate reductase (formate): MTCT_1404.
- CTP => dCTP. CTP + Formate <=> dCTP + CO2 + H2O (R11636, EC 1.1.98.6). Catalysed by ribonucleoside-triphosphate reductase (formate): MTCT_1404.
- Guanosine <=> GMP. ATP + Guanosine <=> ADP + GMP (R01228, EC 2.7.1.73). Catalysed by nucleoside kinase: MTCT_1409.
- XTP => Xanthosine 5'-phosphate. XTP + H2O <=> Xanthosine 5'-phosphate + Diphosphate (R02720, EC 3.6.1.66). Catalysed by XTP/dITP diphosphohydrolase: MTCT_1295.
- dIDP <=> dITP. ATP + dIDP <=> ADP + dITP (R03530, EC 2.7.4.6). Catalysed by nucleoside-diphosphate kinase: MTCT_0221.
- dITP => 2'-Deoxyinosine 5'-phosphate. dITP + H2O <=> 2'-Deoxyinosine 5'-phosphate + Diphosphate (R03531, EC 3.6.1.66). Catalysed by XTP/dITP diphosphohydrolase: MTCT_1295.
- 2'-Deoxyinosine 5'-phosphate => Deoxyinosine. 2'-Deoxyinosine 5'-phosphate + H2O <=> Deoxyinosine + Orthophosphate (R12958, EC 3.1.3.5). Catalysed by 5'/3'-nucleotidase: MTCT_1303.
- XTP => XDP. XTP + H2O <=> XDP + Orthophosphate (R12589, EC 3.6.1.73). Catalysed by inosine/xanthosine triphosphatase: MTCT_1728.
- ITP => IDP. ITP + H2O <=> IDP + Orthophosphate (R00719, EC 3.6.1.73). Catalysed by inosine/xanthosine triphosphatase: MTCT_1728.
- IDP <=> ITP. ATP + IDP <=> ADP + ITP (R00722, EC 2.7.4.6). Catalysed by nucleoside-diphosphate kinase: MTCT_0221.
- dAMP <=> dADP. ATP + dAMP <=> ADP + dADP (R01547, EC 2.7.4.3). Catalysed by adenylate kinase: MTCT_0027; adenylate kinase: MTCT_1478.
- dAMP => Deoxyadenosine. dAMP + H2O <=> Deoxyadenosine + Orthophosphate (R02088, EC 3.1.3.5). Catalysed by 5'/3'-nucleotidase: MTCT_1303.

[Modules complete in this genome]
- Adenine ribonucleotide biosynthesis, IMP => ADP,ATP (M00049)
- Pyrimidine ribonucleotide biosynthesis, UMP => UDP/UTP,CDP/CTP (M00052)
